bin35.mdl (vicru93/Community-scale-metabolic-modelling-in-AD): One carbon pool by folate
Organism: an organism or community that the file does not name
9 reactions and 11 genes.
The model file names no subsystems; reactions are grouped by the subsystem or pathway that their identifiers have in BiGG, VMH, KEGG or MetaCyc, so a group may be only a fragment of its pathway.

- NADP + 5-Methyltetrahydrofolate <=> NADPH + H+ + 5-10-Methylenetetrahydrofolate in the cytosol. 5-methyltetrahydrofolate:NADP+ oxidoreductase (EC 1.5.1.20), encoded by bin35.fa_assembly.RAST.CDS.731_mRNA and bin35.fa_assembly.RAST.CDS.731.
- NADP + 5-10-Methylenetetrahydrofolate <=> NADPH + 5-10-Methenyltetrahydrofolate in the cytosol. 5,10-methylenetetrahydrofolate:NADP+ oxidoreductase (EC 1.5.1.5), encoded by bin35.fa_assembly.RAST.CDS.1504.
- H2O + 5-10-Methenyltetrahydrofolate <=> H+ + 10-Formyltetrahydrofolate in the cytosol. 5,10-Methenyltetrahydrofolate 5-hydrolase(decyclizing) (EC 3.5.4.9), encoded by bin35.fa_assembly.RAST.CDS.1504.
- NH3 + 5-10-Methenyltetrahydrofolate => 2 H+ + 5-Formiminotetrahydrofolate in the cytosol. 5-Formiminotetrahydrofolate ammonia-lyase (cyclizing) (EC 4.3.1.4), encoded by bin35.fa_assembly.RAST.CDS.1503_mRNA and bin35.fa_assembly.RAST.CDS.1503.
- NAD + 5-Methyltetrahydrofolate <=> NADH + H+ + 5-10-Methylenetetrahydrofolate in the cytosol. 5-methyltetrahydrofolate:NAD+ oxidoreductase (EC 1.5.1.20), encoded by bin35.fa_assembly.RAST.CDS.731_mRNA and bin35.fa_assembly.RAST.CDS.731.
- ATP + 5-Formyltetrahydrofolate => ADP + Phosphate + 5-10-Methenyltetrahydrofolate in the cytosol. 5-Formyltetrahydrofolate cyclo-ligase (ADP-forming) (EC 6.3.3.2), encoded by bin35.fa_assembly.RAST.CDS.703 and bin35.fa_assembly.RAST.CDS.703_mRNA.
- Folate + NADPH + H+ => NADP + Dihydrofolate in the cytosol. Dihydrofolate:NADP+ oxidoreductase (EC 1.5.1.3), no gene assigned.
- NADPH + H+ + Dihydrofolate => NADP + Tetrahydrofolate in the cytosol. 5,6,7,8-Tetrahydrofolate:NADP+ oxidoreductase (EC 1.5.1.3), no gene assigned.
- ATP + Formate + Tetrahydrofolate => ADP + Phosphate + 10-Formyltetrahydrofolate in the cytosol. Formate:tetrahydrofolate ligase (ADP-forming) (EC 6.3.4.3), encoded by bin35.fa_assembly.RAST.CDS.1737 and bin35.fa_assembly.RAST.CDS.1552_mRNA and bin35.fa_assembly.RAST.CDS.1737_mRNA and bin35.fa_assembly.RAST.CDS.1552.

Genes: bin35.fa_assembly.RAST.CDS.731_mRNA, bin35.fa_assembly.RAST.CDS.731, bin35.fa_assembly.RAST.CDS.1504, bin35.fa_assembly.RAST.CDS.1503_mRNA, bin35.fa_assembly.RAST.CDS.1503, bin35.fa_assembly.RAST.CDS.703, bin35.fa_assembly.RAST.CDS.703_mRNA, bin35.fa_assembly.RAST.CDS.1737, bin35.fa_assembly.RAST.CDS.1552_mRNA, bin35.fa_assembly.RAST.CDS.1737_mRNA, bin35.fa_assembly.RAST.CDS.1552